EMBL GEMs Lactobacillus panis DSM 6035: Folate Metabolism
Organism: Lactobacillus panis DSM 6035
10 reactions and 6 genes.
The model file names no subsystems; reactions are grouped by the subsystem or pathway that their identifiers have in BiGG, VMH, KEGG or MetaCyc, so a group may be only a fragment of its pathway.

- ATP + Formate + 5,6,7,8-Tetrahydrofolate => 10-Formyltetrahydrofolate + ADP + Phosphate in the cytosol. Formate-tetrahydrofolate ligase (EC 6.3.4.3), encoded by WP_047766914.1 or WP_047768764.1.
- H2O + 5,10-Methenyltetrahydrofolate <=> 10-Formyltetrahydrofolate + H+ in the cytosol. Methenyltetrahydrofolate cyclohydrolase (EC 3.5.4.9), encoded by WP_047766914.1 or WP_047768764.1 or WP_047768887.1.
- Glycolaldehyde + H2O + NAD+ => Glycolate + 2 H+ + NADH in the cytosol. Glycolaldehyde dehydrogenase (EC 1.2.1.21), encoded by WP_047769613.1.
- 5,10-Methylenetetrahydrofolate + NADP+ <=> 5,10-Methenyltetrahydrofolate + NADPH in the cytosol. Methylenetetrahydrofolate dehydrogenase (NADP) (EC 1.5.1.5), encoded by WP_047766914.1 or WP_047768887.1.
- 5,10-Methylenetetrahydrofolate + NAD+ => 5,10-Methenyltetrahydrofolate + NADH in the cytosol. Methylenetetrahydrofolate dehydrogenase  NAD (EC 1.5.1.15), encoded by WP_047768887.1.
- 2 H+ + 5,10-Methylenetetrahydrofolate + NADH => 5-Methyltetrahydrofolate + NAD+ in the cytosol. 5,10-methylenetetrahydrofolate reductase (NADH) (EC 1.5.1.20), encoded by WP_047766912.1.
- H+ + 5,10-Methylenetetrahydrofolate + NADH => 5-Methyltetrahydrofolate + NAD+ in the cytosol. 5,10-methylenetetrahydrofolate reductase (NADH) (EC 1.5.1.20), encoded by WP_047766912.1.
- 2 H+ + 5,10-Methylenetetrahydrofolate + NADPH => 5-Methyltetrahydrofolate + NADP+ in the cytosol. 5 10 methylenetetrahydrofolatereductase  NADPH (EC 1.5.1.20), encoded by WP_047766912.1.
- 7,8-Dihydrofolate + NADP+ <=> NADPH + Folate in the cytosol. Dihydrofolate reductase, encoded by WP_047770064.1.
- NADPH + Folate => 7,8-Dihydrofolate + NADP+ in the cytosol. Folate reductase (EC 1.5.1.3), encoded by WP_047770064.1.